Glycerophospholipid metabolism in an organism or community that the file does not name (part 2 of 2)
Subsystem of C1M14 (sirno/niche_expansion_data), a genome-scale metabolic model of an organism or community that the file does not name. It holds 192 reactions and 21 genes.
The model file names no subsystems; reactions are grouped by the subsystem or pathway that their identifiers have in BiGG, VMH, KEGG or MetaCyc, so a group may be only a fragment of its pathway.

99. Lysophospholipase L2 (2-acylglycerophosphotidate, n-C18:0) (LPLIPAL2A180), EC 3.1.1.5
   2-octadecanoyl-sn-glycerol 3-phosphate + H2O => Glycerol 3-phosphate + 2 H+ + Octadecanoate (n-C18:0)  (cytosol)
   Genes: SEED_fig_6666666_289154_peg_2371

100. 2-acyl-glycerophospho-ethanolamine acyltransferase (n-C18:0) (2AGPEAT180), EC 2.3.1.40
   2-Acyl-sn-glycero-3-phosphoethanolamine (n-C18:0) + ATP + Octadecanoate (n-C18:0) => AMP + Phosphatidylethanolamine (dioctadecanoyl, n-C18:0) + Diphosphate  (cytosol)
   Genes: SEED_fig_6666666_289154_peg_3580 or SEED_fig_6666666_289154_peg_914

101. 2-acyl-glycerophospho-glycerol acyltransferase (n-C18:0) (2AGPGAT180)
   2-Acyl-sn-glycero-3-phosphoglycerol (n-C18:0) + ATP + Octadecanoate (n-C18:0) => AMP + Phosphatidylglycerol (dioctadecanoyl, n-C18:0) + Diphosphate  (cytosol)
   Genes: SEED_fig_6666666_289154_peg_3580 or SEED_fig_6666666_289154_peg_914

102. Lysophospholipase L2 (2-acylglycerophosphotidate, n-C18:1) (LPLIPAL2A181)
   2-octadec-11-enoyl-sn-glycerol 3-phosphate + H2O => Glycerol 3-phosphate + 2 H+ + Octadecenoate (n-C18:1)  (cytosol)
   Genes: SEED_fig_6666666_289154_peg_2371

103. 2-acyl-glycerophospho-ethanolamine acyltransferase (n-C18:1) (2AGPEAT181)
   2-Acyl-sn-glycero-3-phosphoethanolamine (n-C18:1) + ATP + Octadecenoate (n-C18:1) => AMP + Phosphatidylethanolamine (dioctadec-11-enoyl, n-C18:1) + Diphosphate  (cytosol)
   Genes: SEED_fig_6666666_289154_peg_3580 or SEED_fig_6666666_289154_peg_914

104. 2-acyl-glycerophospho-glycerol acyltransferase (n-C18:1) (2AGPGAT181)
   2-Acyl-sn-glycero-3-phosphoglycerol (n-C18:1) + ATP + Octadecenoate (n-C18:1) => AMP + Phosphatidylglycerol (dioctadec-11-enoyl, n-C18:1) + Diphosphate  (cytosol)
   Genes: SEED_fig_6666666_289154_peg_3580 or SEED_fig_6666666_289154_peg_914

105. Lysophospholipase L2 (2-acylglycerophosphoethanolamine, n-C12:0) (LPLIPAL2E120)
   2-Acyl-sn-glycero-3-phosphoethanolamine (n-C12:0) + H2O => Dodecanoate (n-C12:0) + Sn-Glycero-3-phosphoethanolamine + H+  (cytosol)
   Genes: SEED_fig_6666666_289154_peg_2371

106. Glycerophosphodiester phosphodiesterase (Glycerophosphoethanolamine) (GPDDA2), EC 3.1.4.46
   Sn-Glycero-3-phosphoethanolamine + H2O => Ethanolamine + Glycerol 3-phosphate + H+  (cytosol)
   Genes: SEED_fig_6666666_289154_peg_2385 or SEED_fig_6666666_289154_peg_3514

107. Lysophospholipase L2 (2-acylglycerophosphoethanolamine, n-C14:0) (LPLIPAL2E140)
   2-Acyl-sn-glycero-3-phosphoethanolamine (n-C14:0) + H2O => Sn-Glycero-3-phosphoethanolamine + H+ + Tetradecanoate (n-C14:0)  (cytosol)
   Genes: SEED_fig_6666666_289154_peg_2371

108. Lysophospholipase L2 (2-acylglycerophosphoethanolamine, n-C14:1) (LPLIPAL2E141)
   2-Acyl-sn-glycero-3-phosphoethanolamine (n-C14:1) + H2O => Sn-Glycero-3-phosphoethanolamine + H+ + Tetradecenoate (n-C14:1)  (cytosol)
   Genes: SEED_fig_6666666_289154_peg_2371

109. Lysophospholipase L2 (2-acylglycerophosphoethanolamine, n-C16:0) (LPLIPAL2E160), EC 3.1.1.5
   2-Acyl-sn-glycero-3-phosphoethanolamine (n-C16:0) + H2O => Sn-Glycero-3-phosphoethanolamine + H+ + Hexadecanoate (n-C16:0)  (cytosol)
   Genes: SEED_fig_6666666_289154_peg_2371

110. Lysophospholipase L2 (2-acylglycerophosphoethanolamine, n-C16:1) (LPLIPAL2E161)
   2-Acyl-sn-glycero-3-phosphoethanolamine (n-C16:1) + H2O => Sn-Glycero-3-phosphoethanolamine + H+ + Hexadecenoate (n-C16:1)  (cytosol)
   Genes: SEED_fig_6666666_289154_peg_2371

111. Lysophospholipase L2 (2-acylglycerophosphoethanolamine, n-C18:0) (LPLIPAL2E180), EC 3.1.1.5
   2-Acyl-sn-glycero-3-phosphoethanolamine (n-C18:0) + H2O => Sn-Glycero-3-phosphoethanolamine + H+ + Octadecanoate (n-C18:0)  (cytosol)
   Genes: SEED_fig_6666666_289154_peg_2371

112. Lysophospholipase L2 (2-acylglycerophosphoethanolamine, n-C18:1) (LPLIPAL2E181)
   2-Acyl-sn-glycero-3-phosphoethanolamine (n-C18:1) + H2O => Sn-Glycero-3-phosphoethanolamine + H+ + Octadecenoate (n-C18:1)  (cytosol)
   Genes: SEED_fig_6666666_289154_peg_2371

113. Lysophospholipase L2 (2-acylglycerophosphoglycerol, n-C12:0) (LPLIPAL2G120)
   2-Acyl-sn-glycero-3-phosphoglycerol (n-C12:0) + H2O => Dodecanoate (n-C12:0) + Glycerophosphoglycerol + H+  (cytosol)
   Genes: SEED_fig_6666666_289154_peg_2371

114. Glycerophosphodiester phosphodiesterase (Glycerophosphoglycerol) (GPDDA4), EC 3.1.4.46
   Glycerophosphoglycerol + H2O => Glycerol + Glycerol 3-phosphate + H+  (cytosol)
   Genes: SEED_fig_6666666_289154_peg_2385 or SEED_fig_6666666_289154_peg_3514

115. Lysophospholipase L2 (2-acylglycerophosphoglycerol, n-C14:0) (LPLIPAL2G140)
   2-Acyl-sn-glycero-3-phosphoglycerol (n-C14:0) + H2O => Glycerophosphoglycerol + H+ + Tetradecanoate (n-C14:0)  (cytosol)
   Genes: SEED_fig_6666666_289154_peg_2371

116. Lysophospholipase L2 (2-acylglycerophosphoglycerol, n-C14:1) (LPLIPAL2G141)
   2-Acyl-sn-glycero-3-phosphoglycerol (n-C14:1) + H2O => Glycerophosphoglycerol + H+ + Tetradecenoate (n-C14:1)  (cytosol)
   Genes: SEED_fig_6666666_289154_peg_2371

117. Lysophospholipase L2 (2-acylglycerophosphoglycerol, n-C16:0) (LPLIPAL2G160)
   2-Acyl-sn-glycero-3-phosphoglycerol (n-C16:0) + H2O => Glycerophosphoglycerol + H+ + Hexadecanoate (n-C16:0)  (cytosol)
   Genes: SEED_fig_6666666_289154_peg_2371

118. Lysophospholipase L2 (2-acylglycerophosphoglycerol, n-C16:1) (LPLIPAL2G161)
   2-Acyl-sn-glycero-3-phosphoglycerol (n-C16:1) + H2O => Glycerophosphoglycerol + H+ + Hexadecenoate (n-C16:1)  (cytosol)
   Genes: SEED_fig_6666666_289154_peg_2371

119. Lysophospholipase L2 (2-acylglycerophosphoglycerol, n-C18:0) (LPLIPAL2G180)
   2-Acyl-sn-glycero-3-phosphoglycerol (n-C18:0) + H2O => Glycerophosphoglycerol + H+ + Octadecanoate (n-C18:0)  (cytosol)
   Genes: SEED_fig_6666666_289154_peg_2371

120. Lysophospholipase L2 (2-acylglycerophosphoglycerol, n-C18:1) (LPLIPAL2G181)
   2-Acyl-sn-glycero-3-phosphoglycerol (n-C18:1) + H2O => Glycerophosphoglycerol + H+ + Octadecenoate (n-C18:1)  (cytosol)
   Genes: SEED_fig_6666666_289154_peg_2371

121. Phosphatidylglycerol phosphate phosphatase (periplasm, n-C14:0) (PGPP120pp), EC 3.1.3.27
   H2O + Phosphatidylglycerophosphate (didodecanoyl, n-C12:0) => Phosphatidylglycerol (didodecanoyl, n-C12:0) + Phosphate  (periplasm)
   Genes: SEED_fig_6666666_289154_peg_862

122. Phospholipase A1 (phosphatidylglycerol, n-C12:0) (periplasm) (PLIPA1G120pp)
   H2O + Phosphatidylglycerol (didodecanoyl, n-C12:0) => 2-Acyl-sn-glycero-3-phosphoglycerol (n-C12:0) + Dodecanoate (n-C12:0) + H+  (periplasm)
   Genes: SEED_fig_6666666_289154_peg_933

123. Phospholipase A2 (phosphatidylglycerol, n-C12:0) (periplasm) (PLIPA2G120pp)
   H2O + Phosphatidylglycerol (didodecanoyl, n-C12:0) => 1-Acyl-sn-glycero-3-phosphoglycerol (n-C12:0) + Dodecanoate (n-C12:0) + H+  (periplasm)
   Genes: SEED_fig_6666666_289154_peg_933

124. Lysophospholipase L1 (2-acylglycerophosphoglycerol, n-C12:0) (periplasm) (LPLIPAL1G120pp)
   1-Acyl-sn-glycero-3-phosphoglycerol (n-C12:0) + H2O => Dodecanoate (n-C12:0) + Glycerophosphoglycerol + H+  (periplasm)
   Genes: SEED_fig_6666666_289154_peg_3664

125. Glycerophosphodiester phosphodiesterase (Glycerophosphoglycerol) (GPDDA4pp), EC 3.1.4.46
   Glycerophosphoglycerol + H2O => Glycerol + Glycerol 3-phosphate + H+  (periplasm)
   Genes: SEED_fig_6666666_289154_peg_3514

126. Phosphatidylglycerol phosphate phosphatase (periplasm, n-C14:0) (PGPP140pp)
   H2O + Phosphatidylglycerophosphate (ditetradecanoyl, n-C14:0) => Phosphatidylglycerol (ditetradecanoyl, n-C14:0) + Phosphate  (periplasm)
   Genes: SEED_fig_6666666_289154_peg_862

127. Phospholipase A1 (phosphatidylglycerol, n-C14:0) (periplasm) (PLIPA1G140pp)
   H2O + Phosphatidylglycerol (ditetradecanoyl, n-C14:0) => 2-Acyl-sn-glycero-3-phosphoglycerol (n-C14:0) + H+ + Tetradecanoate (n-C14:0)  (periplasm)
   Genes: SEED_fig_6666666_289154_peg_933

128. Phospholipase A2 (phosphatidylglycerol, n-C14:0) (periplasm) (PLIPA2G140pp)
   H2O + Phosphatidylglycerol (ditetradecanoyl, n-C14:0) => 1-Acyl-sn-glycero-3-phosphoglycerol (n-C14:0) + H+ + Tetradecanoate (n-C14:0)  (periplasm)
   Genes: SEED_fig_6666666_289154_peg_933

129. Lysophospholipase L1 (2-acylglycerophosphoglycerol, n-C14:0) (periplasm) (LPLIPAL1G140pp)
   1-Acyl-sn-glycero-3-phosphoglycerol (n-C14:0) + H2O => Glycerophosphoglycerol + H+ + Tetradecanoate (n-C14:0)  (periplasm)
   Genes: SEED_fig_6666666_289154_peg_3664

130. Phosphatidylglycerol phosphate phosphatase (periplasm, n-C14:1) (PGPP141pp)
   H2O + Phosphatidylglycerophosphate (ditetradec-7-enoyl, n-C14:1) => Phosphatidylglycerol (ditetradec-7-enoyl, n-C14:1) + Phosphate  (periplasm)
   Genes: SEED_fig_6666666_289154_peg_862

131. Phospholipase A1 (phosphatidylglycerol, n-C14:1) (periplasm) (PLIPA1G141pp)
   H2O + Phosphatidylglycerol (ditetradec-7-enoyl, n-C14:1) => 2-Acyl-sn-glycero-3-phosphoglycerol (n-C14:1) + H+ + Tetradecenoate (n-C14:1)  (periplasm)
   Genes: SEED_fig_6666666_289154_peg_933

132. Phospholipase A2 (phosphatidylglycerol, n-C14:1) (periplasm) (PLIPA2G141pp)
   H2O + Phosphatidylglycerol (ditetradec-7-enoyl, n-C14:1) => 1-Acyl-sn-glycero-3-phosphoglycerol (n-C14:1) + H+ + Tetradecenoate (n-C14:1)  (periplasm)
   Genes: SEED_fig_6666666_289154_peg_933

133. Lysophospholipase L1 (2-acylglycerophosphoglycerol, n-C14:1) (periplasm) (LPLIPAL1G141pp)
   1-Acyl-sn-glycero-3-phosphoglycerol (n-C14:1) + H2O => Glycerophosphoglycerol + H+ + Tetradecenoate (n-C14:1)  (periplasm)
   Genes: SEED_fig_6666666_289154_peg_3664

134. Phosphatidylglycerol phosphate phosphatase (periplasm, n-C16:0) (PGPP160pp), EC 3.1.3.27
   H2O + Phosphatidylglycerophosphate (dihexadecanoyl, n-C16:0) => Phosphatidylglycerol (dihexadecanoyl, n-C16:0) + Phosphate  (periplasm)
   Genes: SEED_fig_6666666_289154_peg_862

135. Phospholipase A1 (phosphatidylglycerol, n-C16:0) (periplasm) (PLIPA1G160pp)
   H2O + Phosphatidylglycerol (dihexadecanoyl, n-C16:0) => 2-Acyl-sn-glycero-3-phosphoglycerol (n-C16:0) + H+ + Hexadecanoate (n-C16:0)  (periplasm)
   Genes: SEED_fig_6666666_289154_peg_933

136. Phospholipase A2 (phosphatidylglycerol, n-C16:0) (periplasm) (PLIPA2G160pp)
   H2O + Phosphatidylglycerol (dihexadecanoyl, n-C16:0) => 1-Acyl-sn-glycero-3-phosphoglycerol (n-C16:0) + H+ + Hexadecanoate (n-C16:0)  (periplasm)
   Genes: SEED_fig_6666666_289154_peg_933

137. Lysophospholipase L1 (2-acylglycerophosphoglycerol, n-C16:0) (periplasm) (LPLIPAL1G160pp)
   1-Acyl-sn-glycero-3-phosphoglycerol (n-C16:0) + H2O => Glycerophosphoglycerol + H+ + Hexadecanoate (n-C16:0)  (periplasm)
   Genes: SEED_fig_6666666_289154_peg_3664

138. Phosphatidylglycerol phosphate phosphatase (periplasm, n-C16:1) (PGPP161pp), EC 3.1.3.27
   H2O + Phosphatidylglycerophosphate (dihexadec-9-enoyl, n-C16:1) => Phosphatidylglycerol (dihexadec-9-enoyl, n-C16:1) + Phosphate  (periplasm)
   Genes: SEED_fig_6666666_289154_peg_862

139. Phospholipase A1 (phosphatidylglycerol, n-C16:1) (periplasm) (PLIPA1G161pp)
   H2O + Phosphatidylglycerol (dihexadec-9-enoyl, n-C16:1) => 2-Acyl-sn-glycero-3-phosphoglycerol (n-C16:1) + H+ + Hexadecenoate (n-C16:1)  (periplasm)
   Genes: SEED_fig_6666666_289154_peg_933

140. Phospholipase A2 (phosphatidylglycerol, n-C16:1) (periplasm) (PLIPA2G161pp)
   H2O + Phosphatidylglycerol (dihexadec-9-enoyl, n-C16:1) => 1-Acyl-sn-glycero-3-phosphoglycerol (n-C16:1) + H+ + Hexadecenoate (n-C16:1)  (periplasm)
   Genes: SEED_fig_6666666_289154_peg_933

141. Lysophospholipase L1 (2-acylglycerophosphoglycerol, n-C16:1) (periplasm) (LPLIPAL1G161pp)
   1-Acyl-sn-glycero-3-phosphoglycerol (n-C16:1) + H2O => Glycerophosphoglycerol + H+ + Hexadecenoate (n-C16:1)  (periplasm)
   Genes: SEED_fig_6666666_289154_peg_3664

142. Phosphatidylglycerol phosphate phosphatase (periplasm, n-C18:0) (PGPP180pp), EC 3.1.3.27
   H2O + Phosphatidylglycerophosphate (dioctadecanoyl, n-C18:0) => Phosphatidylglycerol (dioctadecanoyl, n-C18:0) + Phosphate  (periplasm)
   Genes: SEED_fig_6666666_289154_peg_862

143. Phospholipase A1 (phosphatidylglycerol, n-C18:0) (periplasm) (PLIPA1G180pp)
   H2O + Phosphatidylglycerol (dioctadecanoyl, n-C18:0) => 2-Acyl-sn-glycero-3-phosphoglycerol (n-C18:0) + H+ + Octadecanoate (n-C18:0)  (periplasm)
   Genes: SEED_fig_6666666_289154_peg_933

144. Phospholipase A2 (phosphatidylglycerol, n-C18:0) (periplasm) (PLIPA2G180pp)
   H2O + Phosphatidylglycerol (dioctadecanoyl, n-C18:0) => 1-Acyl-sn-glycero-3-phosphoglycerol (n-C18:0) + H+ + Octadecanoate (n-C18:0)  (periplasm)
   Genes: SEED_fig_6666666_289154_peg_933

145. Lysophospholipase L1 (2-acylglycerophosphoglycerol, n-C18:0) (periplasm) (LPLIPAL1G180pp)
   1-Acyl-sn-glycero-3-phosphoglycerol (n-C18:0) + H2O => Glycerophosphoglycerol + H+ + Octadecanoate (n-C18:0)  (periplasm)
   Genes: SEED_fig_6666666_289154_peg_3664

146. Phosphatidylglycerol phosphate phosphatase (periplasm, n-C18:1) (PGPP181pp), EC 3.1.3.27
   H2O + Phosphatidylglycerophosphate (dioctadec-11-enoyl, n-C18:1) => Phosphatidylglycerol (dioctadec-11-enoyl, n-C18:1) + Phosphate  (periplasm)
   Genes: SEED_fig_6666666_289154_peg_862

147. Phospholipase A1 (phosphatidylglycerol, n-C18:1) (periplasm) (PLIPA1G181pp)
   H2O + Phosphatidylglycerol (dioctadec-11-enoyl, n-C18:1) => 2-Acyl-sn-glycero-3-phosphoglycerol (n-C18:1) + H+ + Octadecenoate (n-C18:1)  (periplasm)
   Genes: SEED_fig_6666666_289154_peg_933

148. Phospholipase A2 (phosphatidylglycerol, n-C18:1) (periplasm) (PLIPA2G181pp)
   H2O + Phosphatidylglycerol (dioctadec-11-enoyl, n-C18:1) => 1-Acyl-sn-glycero-3-phosphoglycerol (n-C18:1) + H+ + Octadecenoate (n-C18:1)  (periplasm)
   Genes: SEED_fig_6666666_289154_peg_933

149. Lysophospholipase L1 (2-acylglycerophosphoglycerol, n-C18:1) (periplasm) (LPLIPAL1G181pp)
   1-Acyl-sn-glycero-3-phosphoglycerol (n-C18:1) + H2O => Glycerophosphoglycerol + H+ + Octadecenoate (n-C18:1)  (periplasm)
   Genes: SEED_fig_6666666_289154_peg_3664

150. Phospholipase A1 (phosphatidate, n-C12:0) (periplasm) (PLIPA1A120pp), EC 3.1.1.32
   H2O + 1,2-didodecanoyl-sn-glycerol 3-phosphate => 2-dodecanoyl-sn-glycerol 3-phosphate + Dodecanoate (n-C12:0)  (periplasm)
   Genes: SEED_fig_6666666_289154_peg_933

151. Phospholipase A1 (phosphatidate, n-C14:0) (periplasm) (PLIPA1A140pp), EC 3.1.1.32
   H2O + 1,2-ditetradecanoyl-sn-glycerol 3-phosphate => 2-tetradecanoyl-sn-glycerol 3-phosphate + Tetradecanoate (n-C14:0)  (periplasm)
   Genes: SEED_fig_6666666_289154_peg_933

152. Phospholipase A1 (phosphatidate, n-C14:1) (periplasm) (PLIPA1A141pp), EC 3.1.1.32
   H2O + 1,2-ditetradec-7-enoyl-sn-glycerol 3-phosphate => 2-tetradec-7-enoyl-sn-glycerol 3-phosphate + Tetradecenoate (n-C14:1)  (periplasm)
   Genes: SEED_fig_6666666_289154_peg_933

153. Phospholipase A1 (phosphatidate, n-C16:0) (periplasm) (PLIPA1A160pp), EC 3.1.1.32
   H2O + 1,2-dihexadecanoyl-sn-glycerol 3-phosphate => 2-hexadecanoyl-sn-glycerol 3-phosphate + Hexadecanoate (n-C16:0)  (periplasm)
   Genes: SEED_fig_6666666_289154_peg_933

154. Phospholipase A1 (phosphatidate, n-C16:1) (periplasm) (PLIPA1A161pp)
   H2O + 1,2-dihexadec-9-enoyl-sn-glycerol 3-phosphate => 2-hexadec-9-enoyl-sn-glycerol 3-phosphate + Hexadecenoate (n-C16:1)  (periplasm)
   Genes: SEED_fig_6666666_289154_peg_933

155. Phospholipase A1 (phosphatidate, n-C18:0) (periplasm) (PLIPA1A180pp), EC 3.1.1.32
   H2O + 1,2-dioctadecanoyl-sn-glycerol 3-phosphate => 2-octadecanoyl-sn-glycerol 3-phosphate + Octadecanoate (n-C18:0)  (periplasm)
   Genes: SEED_fig_6666666_289154_peg_933

156. Phospholipase A1 (phosphatidate, n-C18:1) (periplasm) (PLIPA1A181pp)
   H2O + 1,2-dioctadec-11-enoyl-sn-glycerol 3-phosphate => 2-octadec-11-enoyl-sn-glycerol 3-phosphate + Octadecenoate (n-C18:1)  (periplasm)
   Genes: SEED_fig_6666666_289154_peg_933

157. Phospholipase A1 (phosphatidylethanolamine, n-C12:0) (periplasm) (PLIPA1E120pp)
   H2O + Phosphatidylethanolamine (didodecanoyl, n-C12:0) => 2-Acyl-sn-glycero-3-phosphoethanolamine (n-C12:0) + Dodecanoate (n-C12:0) + H+  (periplasm)
   Genes: SEED_fig_6666666_289154_peg_933

158. Phospholipase A1 (phosphatidylethanolamine, n-C14:0) (periplasm) (PLIPA1E140pp)
   H2O + Phosphatidylethanolamine (ditetradecanoyl, n-C14:0) => 2-Acyl-sn-glycero-3-phosphoethanolamine (n-C14:0) + H+ + Tetradecanoate (n-C14:0)  (periplasm)
   Genes: SEED_fig_6666666_289154_peg_933

159. Phospholipase A1 (phosphatidylethanolamine, n-C14:1) (periplasm) (PLIPA1E141pp)
   H2O + Phosphatidylethanolamine (ditetradec-7-enoyl, n-C14:1) => 2-Acyl-sn-glycero-3-phosphoethanolamine (n-C14:1) + H+ + Tetradecenoate (n-C14:1)  (periplasm)
   Genes: SEED_fig_6666666_289154_peg_933

160. Phospholipase A1 (phosphatidylethanolamine, n-C16:0) (periplasm) (PLIPA1E160pp), EC 3.1.1.32
   H2O + Phosphatidylethanolamine (dihexadecanoyl, n-C16:0) => 2-Acyl-sn-glycero-3-phosphoethanolamine (n-C16:0) + H+ + Hexadecanoate (n-C16:0)  (periplasm)
   Genes: SEED_fig_6666666_289154_peg_933

161. Phospholipase A1 (phosphatidylethanolamine, n-C16:1) (periplasm) (PLIPA1E161pp)
   H2O + Phosphatidylethanolamine (dihexadec-9enoyl, n-C16:1) => 2-Acyl-sn-glycero-3-phosphoethanolamine (n-C16:1) + H+ + Hexadecenoate (n-C16:1)  (periplasm)
   Genes: SEED_fig_6666666_289154_peg_933

162. Phospholipase A1 (phosphatidylethanolamine, n-C18:0) (periplasm) (PLIPA1E180pp), EC 3.1.1.32
   H2O + Phosphatidylethanolamine (dioctadecanoyl, n-C18:0) => 2-Acyl-sn-glycero-3-phosphoethanolamine (n-C18:0) + H+ + Octadecanoate (n-C18:0)  (periplasm)
   Genes: SEED_fig_6666666_289154_peg_933

163. Phospholipase A1 (phosphatidylethanolamine, n-C18:1) (periplasm) (PLIPA1E181pp)
   H2O + Phosphatidylethanolamine (dioctadec-11-enoyl, n-C18:1) => 2-Acyl-sn-glycero-3-phosphoethanolamine (n-C18:1) + H+ + Octadecenoate (n-C18:1)  (periplasm)
   Genes: SEED_fig_6666666_289154_peg_933

164. Phospholipase A2 (phosphatidate, n-C12:0) (periplasm) (PLIPA2A120pp), EC 3.1.1.4
   H2O + 1,2-didodecanoyl-sn-glycerol 3-phosphate => 1-dodecanoyl-sn-glycerol 3-phosphate + Dodecanoate (n-C12:0) + H+  (periplasm)
   Genes: SEED_fig_6666666_289154_peg_933

165. Lysophospholipase L1 (2-acylglycerophosphotidate, n-C12:0) (periplasm) (LPLIPAL1A120pp), EC 3.1.1.5
   1-dodecanoyl-sn-glycerol 3-phosphate + H2O => Dodecanoate (n-C12:0) + Glycerol 3-phosphate + H+  (periplasm)
   Genes: SEED_fig_6666666_289154_peg_3664

166. Phospholipase A2 (phosphatidate, n-C14:0) (periplasm) (PLIPA2A140pp), EC 3.1.1.4
   H2O + 1,2-ditetradecanoyl-sn-glycerol 3-phosphate => 1-tetradecanoyl-sn-glycerol 3-phosphate + H+ + Tetradecanoate (n-C14:0)  (periplasm)
   Genes: SEED_fig_6666666_289154_peg_933

167. Lysophospholipase L1 (2-acylglycerophosphotidate, n-C14:0) (periplasm) (LPLIPAL1A140pp), EC 3.1.1.5
   1-tetradecanoyl-sn-glycerol 3-phosphate + H2O => Glycerol 3-phosphate + H+ + Tetradecanoate (n-C14:0)  (periplasm)
   Genes: SEED_fig_6666666_289154_peg_3664

168. Phospholipase A2 (phosphatidate, n-C14:1) (periplasm) (PLIPA2A141pp), EC 3.1.1.4
   H2O + 1,2-ditetradec-7-enoyl-sn-glycerol 3-phosphate => 1-tetradec-7-enoyl-sn-glycerol 3-phosphate + H+ + Tetradecenoate (n-C14:1)  (periplasm)
   Genes: SEED_fig_6666666_289154_peg_933

169. Lysophospholipase L1 (2-acylglycerophosphotidate, n-C14:1) (periplasm) (LPLIPAL1A141pp), EC 3.1.1.5
   1-tetradec-7-enoyl-sn-glycerol 3-phosphate + H2O => Glycerol 3-phosphate + H+ + Tetradecenoate (n-C14:1)  (periplasm)
   Genes: SEED_fig_6666666_289154_peg_3664

170. Phospholipase A2 (phosphatidate, n-C16:0) (periplasm) (PLIPA2A160pp), EC 3.1.1.4
   H2O + 1,2-dihexadecanoyl-sn-glycerol 3-phosphate => 1-hexadecanoyl-sn-glycerol 3-phosphate + H+ + Hexadecanoate (n-C16:0)  (periplasm)
   Genes: SEED_fig_6666666_289154_peg_933

171. Lysophospholipase L1 (2-acylglycerophosphotidate, n-C16:0) (periplasm) (LPLIPAL1A160pp), EC 3.1.1.5
   1-hexadecanoyl-sn-glycerol 3-phosphate + H2O => Glycerol 3-phosphate + H+ + Hexadecanoate (n-C16:0)  (periplasm)
   Genes: SEED_fig_6666666_289154_peg_3664

172. Phospholipase A2 (phosphatidate, n-C16:1) (periplasm) (PLIPA2A161pp)
   H2O + 1,2-dihexadec-9-enoyl-sn-glycerol 3-phosphate => 1-hexadec-9-enoyl-sn-glycerol 3-phosphate + H+ + Hexadecenoate (n-C16:1)  (periplasm)
   Genes: SEED_fig_6666666_289154_peg_933

173. Lysophospholipase L1 (2-acylglycerophosphotidate, n-C16:1) (periplasm) (LPLIPAL1A161pp)
   1-hexadec-9-enoyl-sn-glycerol 3-phosphate + H2O => Glycerol 3-phosphate + H+ + Hexadecenoate (n-C16:1)  (periplasm)
   Genes: SEED_fig_6666666_289154_peg_3664

174. Phospholipase A2 (phosphatidate, n-C18:0) (periplasm) (PLIPA2A180pp), EC 3.1.1.4
   H2O + 1,2-dioctadecanoyl-sn-glycerol 3-phosphate => 1-octadecanoyl-sn-glycerol 3-phosphate + H+ + Octadecanoate (n-C18:0)  (periplasm)
   Genes: SEED_fig_6666666_289154_peg_933

175. Lysophospholipase L1 (2-acylglycerophosphotidate, n-C18:0) (periplasm) (LPLIPAL1A180pp), EC 3.1.1.5
   1-octadecanoyl-sn-glycerol 3-phosphate + H2O => Glycerol 3-phosphate + H+ + Octadecanoate (n-C18:0)  (periplasm)
   Genes: SEED_fig_6666666_289154_peg_3664

176. Phospholipase A2 (phosphatidate, n-C18:1) (periplasm) (PLIPA2A181pp)
   H2O + 1,2-dioctadec-11-enoyl-sn-glycerol 3-phosphate => 1-octadec-11-enoyl-sn-glycerol 3-phosphate + H+ + Octadecenoate (n-C18:1)  (periplasm)
   Genes: SEED_fig_6666666_289154_peg_933

177. Lysophospholipase L1 (2-acylglycerophosphotidate, n-C18:1) (periplasm) (LPLIPAL1A181pp)
   1-octadec-11-enoyl-sn-glycerol 3-phosphate + H2O => Glycerol 3-phosphate + H+ + Octadecenoate (n-C18:1)  (periplasm)
   Genes: SEED_fig_6666666_289154_peg_3664

178. Phospholipase A2 (phosphatidylethanolamine, n-C12:0) (periplasm) (PLIPA2E120pp)
   H2O + Phosphatidylethanolamine (didodecanoyl, n-C12:0) => 1-Acyl-sn-glycero-3-phosphoethanolamine (n-C12:0) + Dodecanoate (n-C12:0) + H+  (periplasm)
   Genes: SEED_fig_6666666_289154_peg_933

179. Lysophospholipase L1 (2-acylglycerophosphoethanolamine, n-C12:0) (periplasm) (LPLIPAL1E120pp)
   1-Acyl-sn-glycero-3-phosphoethanolamine (n-C12:0) + H2O => Dodecanoate (n-C12:0) + Sn-Glycero-3-phosphoethanolamine + H+  (periplasm)
   Genes: SEED_fig_6666666_289154_peg_3664

180. Glycerophosphodiester phosphodiesterase (Glycerophosphoethanolamine) (GPDDA2pp), EC 3.1.4.46
   Sn-Glycero-3-phosphoethanolamine + H2O => Ethanolamine + Glycerol 3-phosphate + H+  (periplasm)
   Genes: SEED_fig_6666666_289154_peg_3514

181. Phospholipase A2 (phosphatidylethanolamine, n-C14:0) (periplasm) (PLIPA2E140pp)
   H2O + Phosphatidylethanolamine (ditetradecanoyl, n-C14:0) => 1-Acyl-sn-glycero-3-phosphoethanolamine (n-C14:0) + H+ + Tetradecanoate (n-C14:0)  (periplasm)
   Genes: SEED_fig_6666666_289154_peg_933

182. Lysophospholipase L1 (2-acylglycerophosphoethanolamine, n-C14:0) (periplasm) (LPLIPAL1E140pp)
   1-Acyl-sn-glycero-3-phosphoethanolamine (n-C14:0) + H2O => Sn-Glycero-3-phosphoethanolamine + H+ + Tetradecanoate (n-C14:0)  (periplasm)
   Genes: SEED_fig_6666666_289154_peg_3664

183. Phospholipase A2 (phosphatidylethanolamine, n-C14:1) (periplasm) (PLIPA2E141pp)
   H2O + Phosphatidylethanolamine (ditetradec-7-enoyl, n-C14:1) => 1-Acyl-sn-glycero-3-phosphoethanolamine (n-C14:1) + H+ + Tetradecenoate (n-C14:1)  (periplasm)
   Genes: SEED_fig_6666666_289154_peg_933

184. Lysophospholipase L1 (2-acylglycerophosphoethanolamine, n-C14:1) (periplasm) (LPLIPAL1E141pp)
   1-Acyl-sn-glycero-3-phosphoethanolamine (n-C14:1) + H2O => Sn-Glycero-3-phosphoethanolamine + H+ + Tetradecenoate (n-C14:1)  (periplasm)
   Genes: SEED_fig_6666666_289154_peg_3664

185. Phospholipase A2 (phosphatidylethanolamine, n-C16:0) (periplasm) (PLIPA2E160pp)
   H2O + Phosphatidylethanolamine (dihexadecanoyl, n-C16:0) => 1-Acyl-sn-glycero-3-phosphoethanolamine (n-C16:0) + H+ + Hexadecanoate (n-C16:0)  (periplasm)
   Genes: SEED_fig_6666666_289154_peg_933

186. Lysophospholipase L1 (2-acylglycerophosphoethanolamine, n-C16:0) (periplasm) (LPLIPAL1E160pp)
   1-Acyl-sn-glycero-3-phosphoethanolamine (n-C16:0) + H2O => Sn-Glycero-3-phosphoethanolamine + H+ + Hexadecanoate (n-C16:0)  (periplasm)
   Genes: SEED_fig_6666666_289154_peg_3664

187. Phospholipase A2 (phosphatidylethanolamine, n-C16:1) (periplasm) (PLIPA2E161pp)
   H2O + Phosphatidylethanolamine (dihexadec-9enoyl, n-C16:1) => 1-Acyl-sn-glycero-3-phosphoethanolamine (n-C16:1) + H+ + Hexadecenoate (n-C16:1)  (periplasm)
   Genes: SEED_fig_6666666_289154_peg_933

188. Lysophospholipase L1 (2-acylglycerophosphoethanolamine, n-C16:1) (periplasm) (LPLIPAL1E161pp)
   1-Acyl-sn-glycero-3-phosphoethanolamine (n-C16:1) + H2O => Sn-Glycero-3-phosphoethanolamine + H+ + Hexadecenoate (n-C16:1)  (periplasm)
   Genes: SEED_fig_6666666_289154_peg_3664

189. Phospholipase A2 (phosphatidylethanolamine, n-C18:0) (periplasm) (PLIPA2E180pp)
   H2O + Phosphatidylethanolamine (dioctadecanoyl, n-C18:0) => 1-Acyl-sn-glycero-3-phosphoethanolamine (n-C18:0) + H+ + Octadecanoate (n-C18:0)  (periplasm)
   Genes: SEED_fig_6666666_289154_peg_933

190. Lysophospholipase L1 (2-acylglycerophosphoethanolamine, n-C18:0) (periplasm) (LPLIPAL1E180pp)
   1-Acyl-sn-glycero-3-phosphoethanolamine (n-C18:0) + H2O => Sn-Glycero-3-phosphoethanolamine + H+ + Octadecanoate (n-C18:0)  (periplasm)
   Genes: SEED_fig_6666666_289154_peg_3664

191. Phospholipase A2 (phosphatidylethanolamine, n-C18:1) (periplasm) (PLIPA2E181pp)
   H2O + Phosphatidylethanolamine (dioctadec-11-enoyl, n-C18:1) => 1-Acyl-sn-glycero-3-phosphoethanolamine (n-C18:1) + H+ + Octadecenoate (n-C18:1)  (periplasm)
   Genes: SEED_fig_6666666_289154_peg_933

192. Lysophospholipase L1 (2-acylglycerophosphoethanolamine, n-C18:1) (periplasm) (LPLIPAL1E181pp)
   1-Acyl-sn-glycero-3-phosphoethanolamine (n-C18:1) + H2O => Sn-Glycero-3-phosphoethanolamine + H+ + Octadecenoate (n-C18:1)  (periplasm)
   Genes: SEED_fig_6666666_289154_peg_3664